Vitamin B6 metabolism in Enterococcus faecium HM1074
Subsystem of AGORA2 Enterococcus faecium HM1074, a genome-scale metabolic model of Enterococcus faecium HM1074, version 2.01. It holds 4 reactions and 5 genes.

1. Erythrose 4-phosphate dehydrogenase (E4PD), EC 1.2.1.72
   D-Erythrose 4-phosphate + H2O + NAD+ <=> 4-Phospho-D-erythronate + 2 H+ + NADH  (cytosol)
   Genes: 1157448.3.1541.peg or 1157448.3.916.peg

2. Erythronate 4-phosphate (4per) dehydrogenase (PERD), EC 1.1.1.290
   4-Phospho-D-erythronate + NAD+ <=> H+ + NADH + 2-Oxo-3-hydroxy-4-phosphobutanoate  (cytosol)
   Genes: 1157448.3.2230_4.peg or 1157448.3.517_4.peg

3. Pyridoxine biosynthesis glutamine amidotransferase (PLPS), EC 2.4.2.-
   Glyceraldehyde 3-phosphate + L-glutamine + D-ribulose 5-phosphate(2-) => L-glutamate + 3 H2O + H+ + phosphate + Pyridoxal 5-phosphate  (cytosol)

4. Pyridoxal Kinase (PYDXK), EC 2.7.1.35
   ATP + Pyridoxal => ADP + H+ + Pyridoxal 5-phosphate  (cytosol)
   Genes: 1157448.3.816_12.peg